Membrane Lipid Metabolism in Clostridium scindens ATCC 35704
Subsystem of EMBL GEMs Clostridium scindens ATCC 35704, a genome-scale metabolic model of Clostridium scindens ATCC 35704. It holds 6 reactions and 4 genes.
The model file names no subsystems; reactions are grouped by the subsystem or pathway that their identifiers have in BiGG, VMH, KEGG or MetaCyc, so a group may be only a fragment of its pathway.

1. Acetyl-CoA carboxylase, EC 6.4.1.2
   Acetyl-CoA + ATP + Bicarbonate => ADP + H+ + Malonyl-CoA + Phosphate  (cytosol)

2. Malonyl-CoA-ACP transacylase, EC 2.3.1.86
   Acyl carrier protein + Malonyl-CoA <=> CoA + Malonyl-[acyl-carrier protein]  (cytosol)
   Genes: fabD [WP_004607377_1] and acpP [WP_004607379_1]

3. Beta-ketoacyl-ACP synthase, EC 2.3.1.86
   Acetyl-ACP + H+ + Malonyl-[acyl-carrier protein] => Acyl carrier protein + Acetoacetyl-ACP + CO2  (cytosol)
   Genes: fabF [WP_004607375_1] or HDCHBGLK_RS03020 [WP_039909760_1]

4. Acetyl-CoA ACP transacylase, EC 2.3.1.86
   Acyl carrier protein + Acetyl-CoA <=> Acetyl-ACP + CoA  (cytosol)
   Genes: HDCHBGLK_RS03020 [WP_039909760_1] or (acpP [WP_004607379_1] and HDCHBGLK_RS03020 [WP_039909760_1])

5. Beta-ketoacyl-ACP synthase (2), EC 2.3.1.180
   Acetyl-CoA + H+ + Malonyl-[acyl-carrier protein] => Acetoacetyl-ACP + CO2 + CoA  (cytosol)
   Genes: HDCHBGLK_RS03020 [WP_039909760_1]

6. Malonyl-ACP decarboxylase, EC 4.1.1.87
   H+ + Malonyl-[acyl-carrier protein] => Acetyl-ACP + CO2  (cytosol)
   Genes: HDCHBGLK_RS03020 [WP_039909760_1]

Genes: HDCHBGLK_RS03020, acpP, fabF, fabD